Glycerolipid metabolism in Ligilactobacillus equi DSM 15833 = JCM 10991
Subsystem of Lactobacillus equi DSM 15833 = JCM 10991 (Tjmoutinho/Lactobacillus), a genome-scale metabolic model of Ligilactobacillus equi DSM 15833 = JCM 10991. It holds 4 reactions and 6 genes.
The model file names no subsystems; reactions are grouped by the subsystem or pathway that their identifiers have in BiGG, VMH, KEGG or MetaCyc, so a group may be only a fragment of its pathway.

1. ATP:glycerol 3-phosphotransferase, EC 2.7.1.30
   ATP + Glycerol ⇌ ADP + H+ + Glycerol-3-phosphate  (cytosol)
   Genes: 1423740_._3_._peg_._2305

2. Glycerol:NAD+ oxidoreductase, EC 1.1.1.-, 1.1.1.1, 1.1.1.21
   NAD + Glycerol ⇌ NADH + H+ + D-Glyceraldehyde  (cytosol)
   Genes: 1423740_._3_._peg_._1536 or 1423740_._3_._peg_._1973 or 1423740_._3_._peg_._58

3. ATP:glycerone phosphotransferase, EC 2.7.1.29
   ATP + Glycerone ⇌ ADP + H+ + Glycerone-phosphate  (cytosol)
   Genes: 1423740_._3_._peg_._1951

4. Digalactosyl-diacylglycerol galactohydrolase, EC 3.2.1.22
   H2O + DGDG ⇌ Galactose + MGDG  (cytosol)
   Genes: 1423740_._3_._peg_._774